Exchange and demand reactions in Escherichia coli str. K-12 substr. MG1655
Subsystem of iML1515_NMN_heterolactic_anaerobic (SystemsBioinformatics/CatProductsAnalysis), a genome-scale metabolic model of Escherichia coli str. K-12 substr. MG1655. It holds 331 reactions.

Boundary reactions, extracellular space, both ways: Phosphate; CO2; Iron (Fe3+); H+; Manganese; Fe2+; D-Glucose; Zinc; Magnesium; Calcium; Nickel; Copper; Selenate; Co2+; H2O; Molybdate; Sulfate; Ammonium; Potassium; Sodium; Chloride; Tungstate; Selenite; Biotin.

Boundary reactions, extracellular space, leaves the system: L-Methionine; L-Methionine Sulfoxide; N-Acetyl-D-glucosamine; Cellobiose; L-Carnitine; Hypoxanthine; L-Isoleucine; L-Lactate; L-Leucine; D-Gluconate; Nitrate; Ornithine; L-Glutamine; L-Proline; D-Mannose; Adenine; 4-Aminobutanoate; Acetate; 2-Oxoglutarate; L-Arginine; Succinate; Thymidine; D-Ribose; L-Tyrosine; Cytidine; Deoxycytidine; Fumarate; D-Sorbitol; L-Glutamate; Guanine; Putrescine; Spermidine; Thymine; Xanthosine; Allantoin; Uracil; L-Valine; Xanthine; Deoxyguanosine; L-Arabinose; D-Fructose; D-Galactose; D-Xylose; Deoxyuridine; Formate; Glycine; Hydrogen; L-Lysine; L-Serine; Thiamin; L-Tryptophan; Deoxyinosine; FMN; Oxidized glutathione; Trimethylamine N-oxide; Acetaldehyde; Melibiose; Sucrose; Trehalose; Hexadecenoate (n-C16:1); D-Lactate; Tetradecenoate (n-C14:1); Hydrogen sulfide; Reduced glutathione; Meso-2,6-Diaminoheptanedioate; N-Acetylneuraminate; AMP; Dihydroxyacetone; L-Fucose; D-Methionine; L-tartrate; Taurine; Maltopentaose; D-Glyceraldehyde; D-Glucuronate; NMN; Urea; D-Fructose 6-phosphate; L-Rhamnose; Tetradecanoate (n-C14:0); Glycolate; D-Glucose 6-phosphate; 2-Dehydro-3-deoxy-D-gluconate; S-Methyl-L-methionine; D-Galactarate; L-Idonate; Indole; 3-hydroxycinnamic acid; Acetoacetate; N-Acetyl-D-mannosamine; D-Galacturonate; Adenosine; Inosine; Glycerol 3-phosphate; Butyrate (n-C4:0); Lactose; Octadecanoate (n-C18:0); Cob(I)alamin; Nicotinate; Deoxyadenosine; D-Serine; D-Glucosamine 6-phosphate; 1,5-Diaminopentane; Octadecenoate (n-C18:1); Cyanate; D-Galactonate; Glycine betaine; Sulfite; L-Ascorbate; Beta-Alanine; Agmatine; Myo-Inositol hexakisphosphate; Phosphonate; Hexanoate (n-C6:0); L-Lyxose; N-Acetylmuramate; Decanoate (n-C10:0); D-Allose; Octanoate (n-C8:0); L-Xylulose; GDP; GTP; Trimethylamine; D-Fructuronate; Maltotriose; Cobinamide; Aerobactin; Coprogen; Methane; Adenosylcobalamin; Propionate (n-C3:0); Nitric oxide; Flavin adenine dinucleotide oxidized; Methanol; Fe(III)dicitrate; Fe(III)hydroxamate; Ferrichrome; Fe-enterobactin; Generic ferrioxamine-Fe-III; 3 AMP; Guanosine 3 phosphate; 3 UMP; (R)-Glycerate; (enterobacterial common antigen)x4 core oligosaccharide lipid A; D-Malate; Mercury charged 2; Protoheme; Methanesulfonate; 2',3'-Cyclic AMP; 2',3'-Cyclic GMP.

Boundary reactions, extracellular space, leaves the system: 2',3'-Cyclic UMP; Sulfoacetate; Butanesulfonate; Ethanesulfonate; Tyramine; IMP; Fe(III)hydoxamate, unloaded; 2,3-diaminopropionate; Cadmium; Enterochelin; Ferrichrome minus Fe(III); Cys Gly; N,N'-diacetylchitobiose; GMP; Hydrogen peroxide; UMP; Pyridoxamine; Fructoselysine; Phosphoethanolamine KDO(2)-lipid (A); Hepta-acylated core oligosaccharide lipid A (E. coli); Ethanolamine; Hexadecanoate (n-C16:0); D-Glucarate; D-Alanine; D-Mannitol; Maltose; (R)-Pantothenate; L-Asparagine; Citrate; Nitrite; D-Glucosamine; Myo-Inositol; L-Phenylalanine; L-Threonine; Uridine; Dodecanoate (n-C12:0); Alpha-D-Ribose 5-phosphate; Glycerol 2-phosphate; Hepta-acylated KDO(2)-lipid (A); CMP; Maltohexaose; Cytosine; Ethanol; Sn-Glycero-3-phosphoethanolamine; Phenylacetaldehyde; L-Histidine; Dimethyl sulfoxide; (S)-Propane-1,2-diol; Phenylpropanoate; N-Acetyl-D-glucosamine 1-phosphate; Galactitol; D-Glucuronate 1-phosphate; L-Threonine O-3-phosphate; Formaldehyde; Pyridoxine; N-Acetyl-D-galactosamine; Sulfur dioxide; Dimethyl sulfide; N-Acetyl-D-galactosamine 1-phosphate; Hydrogen cyanide; Phosphotyrosine; UDP-N-acetyl-D-glucosamine; UDP-N-acetyl-D-galactosamine; UDPglucose; UDPgalactose; UDP-D-glucuronate; 1,4-alpha-D-glucan; O-Phospho-L-serine; Xanthosine 5'-phosphate; DAMP; DIMP C10H12N4O7P; Thiocyanate; Ferric 2,3-dihydroxybenzoylserine; Ferroxamine minus Fe(3); Sn-Glycero-3-phosphocholine; Glycerophosphoglycerol; Sn-Glycero-3-phospho-1-inositol; Glycerophosphoserine; Phenethylamine; 3,4-Dihydroxyphenylacetaldehyde; L-Cysteine; Guanosine; Orotate; 2(alpha-D-Mannosyl)-D-glycerate; L-methionine-R-sulfoxide; DGMP; 4-Hydroxyphenylacetaldehyde; 3-(3-hydroxy-phenyl)propionate; D-Mannose 6-phosphate; Thiosulfate; Nitrous oxide; Maltotetraose; D-Alanyl-D-alanine; DTMP; Lipoate; Pyridoxal; D-Glucose 1-phosphate; L-Prolinylglycine; Beta D-Galactose; DUMP; (R)-Propane-1,2-diol; Superoxide anion; Alpha-D-Galactose 1-phosphate; DCMP; 2',3'-Cyclic CMP; 3 CMP; Urate; Shikimate; Coprogen unloaded (no Fe(III)); Silver; D-Cysteine; O-Acetyl-L-serine; Cu+; Aerobactin minus Fe3; Dopamine; D-tartrate; L-Galactonate; L-Homoserine; D-Carnitine; L-alanine-D-glutamate-meso-2,6-diaminoheptanedioate-D-alanine; 5-Dehydro-D-gluconate; L-alanine-D-glutamate-meso-2,6-diaminoheptanedioate; Psicoselysine; N-Acetyl-D-glucosamine(anhydrous)N-Acetylmuramic acid; Propanal; L-alanine-D-glutamate; 5-Methylthio-D-ribose; L-alanine-L-glutamate; Tetracycline; Minocycline; Arbutin; D-Xylonate; (2R,4S)-2-methyl-2,3,3,4-tetrahydroxytetrahydrofuran; Doxorubicin; 2,3-Dihydroxypropane-1-sulfonate; Cesium ion; Fusidic acid; Methylphosphonic acid; Chloramphenicol; Novobiocin; 2 Deoxy D glucose; Sulphoquinovose; 4-aminobenzoyl-glutamate; Rifampin; 1-O-methyl-Beta-D-glucuronate; Quinate; 3-Hydroxypropanoate; Lumped biomass extracellular.

Boundary reactions, extracellular space, closed by default: O2; Protein macromolecule extracellular; Lipid macromolecule extracellular; Lipopolysaccharide macromolecule extracellular; Murein macromolecule extracellular; DNA macromolecule extracellular; RNA macromolecule extracellular; Lumped cofactor extracellular; Lumped ions extracellular.